Path2Models BMID000000140402: Phenylalanine metabolism
Organism: Clostridium sticklandii (strain ATCC 12662 / DSM 519 / JCM 1433 / NCIB 10654)
11 reactions and 14 genes.
The model assigns no subsystems; reactions are grouped by the KEGG pathway of their KEGG reaction, so a group may be only a fragment of its pathway. Arrows are two-way because the pipeline did not curate directions.

- 2-oxoglutarate + L-phenylalanine <=> keto-phenylpyruvate + L-glutamate in the intracellular. L-Phenylalanine:2-oxoglutarate aminotransferase (EC 2.6.1.1, 2.6.1.24, 2.6.1.42, 2.6.1.5, 2.6.1.57, 2.6.1.58, 2.6.1.60, 2.6.1.7, 2.6.1.9), encoded by CLOST_0522 or CLOST_0430 or CLOST_0954 or CLOST_1222 or CLOST_1239 or MetaCyc_GJE9_443_MONOMER or MetaCyc_GJE9_997_MONOMER or MetaCyc_GJE9_1287_MONOMER. KEGG R00694.
- H2O + NAD(+) + L-phenylalanine <=> H(+) + NADH(2-) + NH4(+) + keto-phenylpyruvate in the intracellular. L-phenylalanine:NAD+ oxidoreductase (deaminating) (EC 1.4.1.20, 1.4.1.9), encoded by CLOST_0430 or CLOST_0522 or CLOST_0954 or CLOST_1222 or CLOST_1239. KEGG R00688.
- H(+) + NADH(2-) + 3-oxoadipyl-CoA(5-) <=> 3-hydroxyadipyl-CoA + NAD(+) in the intracellular. (S)-3-hydroxyacyl-CoA:NAD+ oxidoreductase (EC 1.1.1.157, 1.1.1.35), encoded by CLOST_0196 or CLOST_1133 or MetaCyc_GJE9_204_MONOMER. KEGG R06941.
- H(+) + NADH(2-) + acetyl-CoA(4-) <=> CoA + acetaldehyde + NAD(+) in the intracellular. acetaldehyde:NAD+ oxidoreductase (CoA-acetylating) (EC 1.2.1.10), encoded by MetaCyc_GJE9_259_MONOMER or MetaCyc_GJE9_718_MONOMER. KEGG R00228.
- H2O + dioxygen + L-phenylalanine <=> NH4(+) + keto-phenylpyruvate + hydrogen peroxide in the intracellular. L-Phenylalanine:oxygen oxidoreductase (deaminating) (EC 1.4.3.2), encoded by CLOST_0430 or CLOST_0522 or CLOST_0954 or CLOST_1222 or CLOST_1239. KEGG R00689.
- pyruvate + L-phenylalanine <=> keto-phenylpyruvate + L-alanine zwitterion in the intracellular. L-phenylalanine:pyruvate aminotransferase (EC 2.6.1.58), encoded by CLOST_0430 or CLOST_0522 or CLOST_0954 or CLOST_1222 or CLOST_1239. KEGG R00692.
- H2O + oxepin-CoA <=> 3-oxo-5,6-dehydrosuberyl-CoA semialdehyde in the intracellular. 2-oxepin-2(3H)-ylideneacetyl-CoA hydrolyase (EC 3.7.1.16), no gene assigned. KEGG R09836.
- H2O + 3-oxo-5,6-dehydrosuberyl-CoA semialdehyde + NADP(+) <=> 2 H(+) + 3-oxo-5,6-dehydrosuberyl-CoA + NADPH in the intracellular. 3-oxo-5,6-dehydrosuberyl-CoA semialdehyde:NADP+ oxidoreductase (EC 1.17.1.7), no gene assigned. KEGG R09820.
- oxepin-CoA <=> 2-(1,2-epoxy-1,2-dihydrophenyl)acetyl-CoA in the intracellular. 2-(1,2-epoxy-1,2-dihydrophenyl)acetyl-CoA isomerase (EC 5.3.3.18), encoded by MetaCyc_GJE9_1179_MONOMER. KEGG R09837.
- H2O + 2-(1,2-epoxy-1,2-dihydrophenyl)acetyl-CoA + NADP(+) <=> H(+) + dioxygen + phenylacetyl-CoA(4-) + NADPH in the intracellular. phenylacetyl-CoA:oxygen oxidoreductase (1,2-epoxidizing) (EC 1.14.13.149), no gene assigned. KEGG R09838.
- diphosphate(3-) + AMP + phenylacetyl-CoA(4-) <=> CoA + ATP + phenylacetate in the intracellular. Phenylacetate:CoA ligase (EC 6.2.1.-, 6.2.1.30), no gene assigned. KEGG R02539.